Microbial metabolism in diverse environments - Pyricularia pennisetigena (part 1 of 2)
KEGG pathway ppei01120
Organism: Pyricularia pennisetigena (Eukaryotes > Fungi > Ascomycetes > Sordariomycetes)
Projected from a reference pathway through KEGG orthologs, so not all of it need apply to this organism.
Class: Pathway map

[Pentose phosphate pathway (Pentose phosphate cycle) (module M00004, complete in this genome)]
1. beta-D-Glucose 6-phosphate <=> D-Glucono-1,5-lactone 6-phosphate. beta-D-Glucose 6-phosphate + NADP+ <=> D-Glucono-1,5-lactone 6-phosphate + NADPH + H+ (R02736, EC 1.1.1.363, 1.1.1.49). Catalysed by glucose-6-phosphate 1-dehydrogenase: PpBr36_06293, PpBr36_07698. Alternatively: beta-D-Glucose 6-phosphate + NAD+ <=> D-Glucono-1,5-lactone 6-phosphate + NADH + H+ (R10907, EC 1.1.1.363). Catalysed by glucose-6-phosphate 1-dehydrogenase: PpBr36_06293, PpBr36_07698.
2. D-Glucono-1,5-lactone 6-phosphate <=> 6-Phospho-D-gluconate. D-Glucono-1,5-lactone 6-phosphate + H2O <=> 6-Phospho-D-gluconate (R02035, EC 3.1.1.31). Catalysed by 6-phosphogluconolactonase: PpBr36_00443.
3. 6-Phospho-D-gluconate <=> D-Ribulose 5-phosphate. 6-Phospho-D-gluconate + NADP+ <=> D-Ribulose 5-phosphate + CO2 + NADPH + H+ (R01528, EC 1.1.1.44). Catalysed by 6-phosphogluconate dehydrogenase: PpBr36_08974. Alternatively: 6-Phospho-D-gluconate + NAD+ <=> D-Ribulose 5-phosphate + CO2 + NADH + H+ (R10221, EC 1.1.1.343). Catalysed by 6-phosphogluconate dehydrogenase: PpBr36_08974.
4. D-Ribulose 5-phosphate <=> D-Xylulose 5-phosphate (R01529, EC 5.1.3.1). Catalysed by ribulose-phosphate 3-epimerase: PpBr36_08634.
5. From the product of step 3: D-Ribulose 5-phosphate <=> D-Ribose 5-phosphate. D-Ribose 5-phosphate <=> D-Ribulose 5-phosphate (R01056, EC 5.3.1.6). Catalysed by ribose 5-phosphate isomerase A: PpBr36_04597; ribose 5-phosphate isomerase B: PpBr36_03875.
6. D-Ribose 5-phosphate + D-Xylulose 5-phosphate <=> Sedoheptulose 7-phosphate + D-Glyceraldehyde 3-phosphate. Sedoheptulose 7-phosphate + D-Glyceraldehyde 3-phosphate <=> D-Ribose 5-phosphate + D-Xylulose 5-phosphate (R01641, EC 2.2.1.1). Catalysed by transketolase: PpBr36_07060.
7. Sedoheptulose 7-phosphate + D-Glyceraldehyde 3-phosphate <=> D-Erythrose 4-phosphate + D-Fructose 6-phosphate (R08575, EC 2.2.1.2). Catalysed by transaldolase: PpBr36_09818, PpBr36_10291.
8. D-Erythrose 4-phosphate + D-Xylulose 5-phosphate <=> D-Fructose 6-phosphate + D-Glyceraldehyde 3-phosphate. D-Fructose 6-phosphate + D-Glyceraldehyde 3-phosphate <=> D-Erythrose 4-phosphate + D-Xylulose 5-phosphate (R01067, EC 2.2.1.1). Catalysed by transketolase: PpBr36_07060.
9. D-Fructose 6-phosphate <=> alpha-D-Glucose 6-phosphate. alpha-D-Glucose 6-phosphate <=> D-Fructose 6-phosphate (R13199, EC 5.3.1.9). Catalysed by glucose-6-phosphate isomerase: PpBr36_06084.
10. alpha-D-Glucose 6-phosphate <=> beta-D-Glucose 6-phosphate (R02739, EC 5.1.3.15, 5.3.1.9). Catalysed by glucose-6-phosphate 1-epimerase: PpBr36_10857; glucose-6-phosphate isomerase: PpBr36_06084.

[Formaldehyde assimilation, xylulose monophosphate pathway (module M00344, complete in this genome)]
1. Formaldehyde <=> Glycerone. D-Xylulose 5-phosphate + Formaldehyde <=> D-Glyceraldehyde 3-phosphate + Glycerone (R01440, EC 2.2.1.3). Catalysed by dihydroxyacetone synthase: PpBr36_04039.
2. Glycerone <=> Glycerone phosphate. ATP + Glycerone <=> ADP + Glycerone phosphate (R01011, EC 2.7.1.29). Catalysed by triose/dihydroxyacetone kinase / FAD-AMP lyase (cyclizing): PpBr36_04491, PpBr36_09502.
3. Glycerone phosphate <=> D-Fructose 1,6-bisphosphate. D-Fructose 1,6-bisphosphate <=> Glycerone phosphate + D-Glyceraldehyde 3-phosphate (R01068, EC 4.1.2.13). Catalysed by fructose-bisphosphate aldolase, class II: PpBr36_03877, PpBr36_08920, PpBr36_09503.
4. D-Fructose 1,6-bisphosphate <=> D-Fructose 6-phosphate. D-Fructose 1,6-bisphosphate + H2O <=> D-Fructose 6-phosphate + Orthophosphate (R00762, EC 3.1.3.11). Catalysed by fructose-1,6-bisphosphatase I: PpBr36_00574.

[Assimilatory nitrate reduction, nitrate => ammonia (module M00531, complete in this genome)]
1. Nitrate <=> Nitrite. Nitrite + NAD+ + H2O <=> Nitrate + NADH + H+ (R00794, EC 1.7.1.1, 1.7.1.2). Catalysed by nitrate reductase (NAD(P)H): PpBr36_02883. Alternatively: Nitrite + NADP+ + H2O <=> Nitrate + NADPH + H+ (R00796, EC 1.7.1.2, 1.7.1.3). Catalysed by nitrate reductase (NAD(P)H): PpBr36_02883.
2. Nitrite <=> Ammonia. Ammonia + 3 NAD+ + 2 H2O <=> Nitrite + 3 NADH + 3 H+ (R00787, EC 1.7.1.4). Catalysed by nitrite reductase (NAD(P)H): PpBr36_08516. Alternatively: Ammonia + 3 NADP+ + 2 H2O <=> Nitrite + 3 NADPH + 3 H+ (R00789, EC 1.7.1.4). Catalysed by nitrite reductase (NAD(P)H): PpBr36_08516.

[Reductive pentose phosphate cycle (Calvin cycle) (module M00165, partly present)]
1. CO2 + D-Ribulose 1,5-bisphosphate <=> 3-Phospho-D-glycerate. Reaction R00024. No gene is listed for this step.
2. 3-Phospho-D-glycerate <=> 3-Phospho-D-glyceroyl phosphate. ATP + 3-Phospho-D-glycerate <=> ADP + 3-Phospho-D-glyceroyl phosphate (R01512, EC 2.7.2.3). Catalysed by phosphoglycerate kinase: PpBr36_03436.
3. 3-Phospho-D-glyceroyl phosphate <=> D-Glyceraldehyde 3-phosphate. D-Glyceraldehyde 3-phosphate + Orthophosphate + NAD+ <=> 3-Phospho-D-glyceroyl phosphate + NADH + H+ (R01061, EC 1.2.1.12). Catalysed by glyceraldehyde 3-phosphate dehydrogenase (phosphorylating): PpBr36_08056.
4. D-Glyceraldehyde 3-phosphate <=> Glycerone phosphate (R01015, EC 5.3.1.1). Catalysed by triosephosphate isomerase (TIM): PpBr36_00584, PpBr36_09501.
5. D-Glyceraldehyde 3-phosphate + Glycerone phosphate <=> D-Fructose 1,6-bisphosphate. Reaction R01068 (PpBr36_03877, PpBr36_08920, PpBr36_09503), as in step 3 of module M00344.
6. D-Fructose 1,6-bisphosphate <=> D-Fructose 6-phosphate. Reaction R00762 (PpBr36_00574), as in step 4 of module M00344.
7. D-Fructose 6-phosphate + D-Glyceraldehyde 3-phosphate <=> D-Erythrose 4-phosphate + D-Xylulose 5-phosphate. Reaction R01067 (PpBr36_07060), as in step 8 of module M00004.
8. D-Erythrose 4-phosphate + Glycerone phosphate <=> Sedoheptulose 1,7-bisphosphate. Sedoheptulose 1,7-bisphosphate <=> Glycerone phosphate + D-Erythrose 4-phosphate (R01829, EC 4.1.2.13). Catalysed by fructose-bisphosphate aldolase, class II: PpBr36_03877, PpBr36_08920, PpBr36_09503.
9. From the product of step 7: D-Erythrose 4-phosphate + D-Fructose 6-phosphate <=> Sedoheptulose 7-phosphate + D-Glyceraldehyde 3-phosphate. Reaction R08575 (PpBr36_09818, PpBr36_10291), as in step 7 of module M00004.
10. From the product of step 8: Sedoheptulose 1,7-bisphosphate <=> Sedoheptulose 7-phosphate. Sedoheptulose 1,7-bisphosphate + H2O <=> Sedoheptulose 7-phosphate + Orthophosphate (R01845, EC 3.1.3.37). Catalysed by sedoheptulose-bisphosphatase: PpBr36_03723.
11. Sedoheptulose 7-phosphate + D-Glyceraldehyde 3-phosphate <=> D-Ribose 5-phosphate + D-Xylulose 5-phosphate. Reaction R01641 (PpBr36_07060), as in step 6 of module M00004.
12. D-Ribose 5-phosphate <=> D-Ribulose 5-phosphate. Reaction R01056 (PpBr36_04597, PpBr36_03875), as in step 5 of module M00004.
13. From the product of step 11: D-Xylulose 5-phosphate <=> D-Ribulose 5-phosphate. Reaction R01529 (PpBr36_08634), as in step 4 of module M00004.
14. D-Ribulose 5-phosphate <=> D-Ribulose 1,5-bisphosphate. Reaction R01523. No gene is listed for this step.

[Assimilatory sulfate reduction, sulfate => H2S (module M00176, partly present)]
1. Sulfate <=> Adenylyl sulfate. ATP + Sulfate <=> Diphosphate + Adenylyl sulfate (R00529, EC 2.7.7.4). Catalysed by sulfate adenylyltransferase: PpBr36_09798.
2. Adenylyl sulfate <=> 3'-Phosphoadenylyl sulfate. Reaction R00509. No gene is listed for this step.
3. 3'-Phosphoadenylyl sulfate <=> Sulfite. Thioredoxin + 3'-Phosphoadenylyl sulfate <=> Thioredoxin disulfide + Sulfite + Adenosine 3',5'-bisphosphate (R02021, EC 1.8.4.8). Catalysed by phosphoadenosine phosphosulfate reductase: PpBr36_05660.
4. Sulfite <=> Hydrogen sulfide. Hydrogen sulfide + 3 NADP+ + 3 H2O <=> Sulfite + 3 NADPH + 3 H+ (R00858, EC 1.8.1.2). Catalysed by sulfite reductase (NADPH) flavoprotein alpha-component: PpBr36_08210; sulfite reductase (NADPH) hemoprotein beta-component: PpBr36_04630.

[Galacturonate degradation, fungi, galacturonate => glycerol (module M00630, partly present)]
1. D-Galacturonate <=> L-Galactonate. L-Galactonate + NADP+ <=> D-Galacturonate + NADPH + H+ (R07676, EC 1.1.1.365, 1.1.1.-). Catalysed by D-galacturonate reductase: PpBr36_02374; D-galacturonate reductase: PpBr36_09319. Alternatively: L-Galactonate + NAD+ <=> D-Galacturonate + NADH + H+ (R10565, EC 1.1.1.-). Catalysed by D-galacturonate reductase: PpBr36_02374.
2. L-Galactonate <=> 2-Dehydro-3-deoxy-L-galactonate. L-Galactonate <=> 2-Dehydro-3-deoxy-L-galactonate + H2O (R10532, EC 4.2.1.146). Catalysed by L-galactonate dehydratase: PpBr36_00810.
3. 2-Dehydro-3-deoxy-L-galactonate <=> L-Glyceraldehyde. 2-Dehydro-3-deoxy-L-galactonate <=> Pyruvate + L-Glyceraldehyde (R10550, EC 4.1.2.54). Catalysed by L-threo-3-deoxy-hexylosonate aldolase: PpBr36_02373.
4. L-Glyceraldehyde <=> Glycerol. Reaction R10563. No gene is listed for this step.

[C4-dicarboxylic acid cycle, phosphoenolpyruvate carboxykinase type (module M00170, partly present)]
1. Phosphoenolpyruvate <=> Oxaloacetate. Reaction R00345. No gene is listed for this step.
2. Oxaloacetate <=> L-Aspartate. L-Aspartate + 2-Oxoglutarate <=> Oxaloacetate + L-Glutamate (R00355, EC 2.6.1.1). Catalysed by aspartate aminotransferase, cytoplasmic: PpBr36_03441, PpBr36_04641; aspartate aminotransferase, mitochondrial: PpBr36_06126.
3. L-Aspartate <=> Oxaloacetate. Reaction R00355 (PpBr36_03441, PpBr36_04641, PpBr36_06126), as in step 2 of module M00170.
4. Oxaloacetate <=> Phosphoenolpyruvate. ATP + Oxaloacetate <=> ADP + Phosphoenolpyruvate + CO2 (R00341, EC 4.1.1.49). Catalysed by phosphoenolpyruvate carboxykinase (ATP): PpBr36_08719.

[Further reactions]
Acetyl-CoA <=> Malonyl-CoA. ATP + Acetyl-CoA + HCO3- <=> ADP + Orthophosphate + Malonyl-CoA (R00742, EC 6.4.1.2). Catalysed by acetyl-CoA carboxylase / biotin carboxylase 1: PpBr36_02570.
3-Hydroxypropionyl-CoA <=> Propenoyl-CoA. 3-Hydroxypropionyl-CoA <=> Propenoyl-CoA + H2O (R03045, EC 4.2.1.17). Catalysed by enoyl-CoA hydratase: PpBr36_00875.
Succinate <=> Fumarate. Quinone + Succinate <=> Hydroquinone + Fumarate (R02164, EC 1.3.5.1). Catalysed by succinate dehydrogenase (ubiquinone) flavoprotein subunit: PpBr36_08979; succinate dehydrogenase (ubiquinone) cytochrome b560 subunit: PpBr36_03242; succinate dehydrogenase (ubiquinone) membrane anchor subunit: PpBr36_08485.
Fumarate <=> (S)-Malate. (S)-Malate <=> Fumarate + H2O (R01082, EC 4.2.1.2). Catalysed by fumarate hydratase, class II: PpBr36_09173.
Crotonoyl-CoA <=> (S)-3-Hydroxybutanoyl-CoA. (S)-3-Hydroxybutanoyl-CoA <=> Crotonoyl-CoA + H2O (R03026, EC 4.2.1.17). Catalysed by enoyl-CoA hydratase: PpBr36_00875.
Acetoacetyl-CoA <=> Acetyl-CoA. 2 Acetyl-CoA <=> CoA + Acetoacetyl-CoA (R00238, EC 2.3.1.9). Catalysed by acetyl-CoA C-acetyltransferase: PpBr36_05707.
Pyruvate <=> Oxaloacetate. ATP + Pyruvate + HCO3- <=> ADP + Orthophosphate + Oxaloacetate (R00344, EC 6.4.1.1). Catalysed by pyruvate carboxylase: PpBr36_03771.
Oxaloacetate <=> (S)-Malate. (S)-Malate + NAD+ <=> Oxaloacetate + NADH + H+ (R00342, EC 1.1.1.37). Catalysed by malate dehydrogenase: PpBr36_00506.
2-Oxoglutarate <=> Isocitrate. Isocitrate + NADP+ <=> 2-Oxoglutarate + CO2 + NADPH + H+ (R00267, EC 1.1.1.42). Catalysed by isocitrate dehydrogenase: PpBr36_01909.
Isocitrate <=> cis-Aconitate. Isocitrate <=> cis-Aconitate + H2O (R01900, EC 4.2.1.3). Catalysed by aconitate hydratase: PpBr36_06660.
cis-Aconitate <=> Citrate. Citrate <=> cis-Aconitate + H2O (R01325, EC 4.2.1.3). Catalysed by aconitate hydratase: PpBr36_06660.
Citrate <=> Acetyl-CoA. ATP + Citrate + CoA <=> ADP + Orthophosphate + Acetyl-CoA + Oxaloacetate (R00352, EC 2.3.3.8). Catalysed by ATP citrate (pro-S)-lyase: PpBr36_07209, PpBr36_07210.
2-Oxoglutarate + Acetyl-CoA <=> (R)-2-Hydroxybutane-1,2,4-tricarboxylate. Acetyl-CoA + H2O + 2-Oxoglutarate <=> (R)-2-Hydroxybutane-1,2,4-tricarboxylate + CoA (R00271, EC 2.3.3.14). Catalysed by homocitrate synthase: PpBr36_08045.
(R)-2-Hydroxybutane-1,2,4-tricarboxylate <=> (Z)-But-1-ene-1,2,4-tricarboxylate. (R)-2-Hydroxybutane-1,2,4-tricarboxylate <=> (Z)-But-1-ene-1,2,4-tricarboxylate + H2O (R03444, EC 4.2.1.-). Catalysed by homoaconitase: PpBr36_10836.
(Z)-But-1-ene-1,2,4-tricarboxylate <=> Homoisocitrate. Homoisocitrate <=> (Z)-But-1-ene-1,2,4-tricarboxylate + H2O (R04371, EC 4.2.1.36). Catalysed by homoaconitate hydratase: PpBr36_03207.
Homoisocitrate <=> 2-Oxoadipate. Homoisocitrate + NAD+ <=> 2-Oxoadipate + CO2 + NADH + H+ (R01934, EC 1.1.1.87). Catalysed by homoisocitrate dehydrogenase: PpBr36_01084.
Oxaloacetate + Acetyl-CoA <=> Citrate. Citrate + CoA <=> Acetyl-CoA + H2O + Oxaloacetate (R00351, EC 2.3.3.1, 2.3.3.5). Catalysed by citrate synthase: PpBr36_01843; 2-methylcitrate synthase: PpBr36_09827.
Isocitrate <=> Oxalosuccinate. Isocitrate + NADP+ <=> Oxalosuccinate + NADPH + H+ (R01899, EC 1.1.1.42). Catalysed by isocitrate dehydrogenase: PpBr36_01909.
Oxalosuccinate <=> 2-Oxoglutarate. Oxalosuccinate <=> 2-Oxoglutarate + CO2 (R00268, EC 1.1.1.42). Catalysed by isocitrate dehydrogenase: PpBr36_01909.
2-Oxoglutarate <=> L-Glutamate. L-Glutamate + NADP+ + H2O <=> 2-Oxoglutarate + Ammonia + NADPH + H+ (R00248, EC 1.4.1.4). Catalysed by glutamate dehydrogenase (NADP+): PpBr36_01502.
5-Oxopentanoate <=> Glutarate. 5-Oxopentanoate + NAD+ + H2O <=> Glutarate + NADH + H+ (R02401, EC 1.2.1.20). Catalysed by succinate-semialdehyde dehydrogenase / glutarate-semialdehyde dehydrogenase: PpBr36_00730.
Glutaryl-CoA <=> Crotonoyl-CoA. Glutaryl-CoA + Electron-transferring flavoprotein <=> Crotonoyl-CoA + Reduced electron-transferring flavoprotein + CO2 (R02488, EC 1.3.8.6). Catalysed by glutaryl-CoA dehydrogenase: PpBr36_06160.
Glycine <=> L-Serine. 5,10-Methylenetetrahydrofolate + Glycine + H2O <=> Tetrahydrofolate + L-Serine (R00945, EC 2.1.2.1). Catalysed by glycine hydroxymethyltransferase: PpBr36_05422, PpBr36_08219.
L-Serine <=> Hydroxypyruvate. L-Serine + Glyoxylate <=> Hydroxypyruvate + Glycine (R00588, EC 2.6.1.45). Catalysed by alanine-glyoxylate transaminase / serine-glyoxylate transaminase / serine-pyruvate transaminase: PpBr36_07119.
Hydroxypyruvate <=> D-Glycerate. D-Glycerate + NAD+ <=> Hydroxypyruvate + NADH + H+ (R01388, EC 1.1.1.26). Catalysed by glyoxylate reductase: PpBr36_03526.
2-Phospho-D-glycerate <=> Phosphoenolpyruvate. 2-Phospho-D-glycerate <=> Phosphoenolpyruvate + H2O (R00658, EC 4.2.1.11). Catalysed by enolase 1/2/3: PpBr36_05273.
5-Carboxy-2-pentenoyl-CoA <=> (3S)-3-Hydroxyadipyl-CoA. 5-Carboxy-2-pentenoyl-CoA + H2O <=> (3S)-3-Hydroxyadipyl-CoA (R06942, EC 4.2.1.17). Catalysed by enoyl-CoA hydratase: PpBr36_00875.
(3S)-3-Hydroxyadipyl-CoA <=> 3-Oxoadipyl-CoA. (3S)-3-Hydroxyadipyl-CoA + NAD+ <=> 3-Oxoadipyl-CoA + NADH + H+ (R06941, EC 1.1.1.157). Catalysed by 3-hydroxybutyryl-CoA dehydrogenase: PpBr36_02344.
Pyruvate <=> L-Alanine. L-Alanine + 2-Oxoglutarate <=> Pyruvate + L-Glutamate (R00258, EC 2.6.1.2). Catalysed by alanine transaminase: PpBr36_06098.
Acetate <=> Acetyl phosphate. ATP + Acetate <=> ADP + Acetyl phosphate (R00315, EC 2.7.2.1). Catalysed by acetate kinase: PpBr36_05214.
Acetate <=> Acetyl-CoA. ATP + Acetate + CoA <=> AMP + Diphosphate + Acetyl-CoA (R00235, EC 6.2.1.1). Catalysed by acetyl-CoA synthetase: PpBr36_06328.
Formate + Tetrahydrofolate <=> 10-Formyltetrahydrofolate. Tetrahydrofolate + Formate + ATP <=> ADP + Orthophosphate + 10-Formyltetrahydrofolate (R00943, EC 6.3.4.3). Catalysed by methylenetetrahydrofolate dehydrogenase (NADP+) / methenyltetrahydrofolate cyclohydrolase / formyltetrahydrofolate synthetase: PpBr36_08126.
10-Formyltetrahydrofolate <=> 5,10-Methenyltetrahydrofolate. 5,10-Methenyltetrahydrofolate + H2O <=> 10-Formyltetrahydrofolate + H+ (R01655, EC 3.5.4.9). Catalysed by methylenetetrahydrofolate dehydrogenase (NADP+) / methenyltetrahydrofolate cyclohydrolase / formyltetrahydrofolate synthetase: PpBr36_08126.
5,10-Methenyltetrahydrofolate <=> 5,10-Methylenetetrahydrofolate. 5,10-Methylenetetrahydrofolate + NADP+ <=> 5,10-Methenyltetrahydrofolate + NADPH (R01220, EC 1.5.1.5). Catalysed by methylenetetrahydrofolate dehydrogenase (NADP+) / methenyltetrahydrofolate cyclohydrolase / formyltetrahydrofolate synthetase: PpBr36_08126.
(2R)-3-Sulfolactate <=> 3-Sulfopyruvate. (2R)-3-Sulfolactate + NAD+ <=> 3-Sulfopyruvate + NADH + H+ (R07136, EC 1.1.1.37). Catalysed by malate dehydrogenase: PpBr36_00506.
D-Galactonate <=> 2-Dehydro-3-deoxy-D-galactonate. D-Galactonate <=> 2-Dehydro-3-deoxy-D-galactonate + H2O (R03033, EC 4.2.1.6). Catalysed by galactonate dehydratase: PpBr36_03835.
L-Aspartate <=> 4-Phospho-L-aspartate. ATP + L-Aspartate <=> ADP + 4-Phospho-L-aspartate (R00480, EC 2.7.2.4). Catalysed by aspartate kinase: PpBr36_07353.
4-Phospho-L-aspartate <=> L-Aspartate 4-semialdehyde. L-Aspartate 4-semialdehyde + Orthophosphate + NADP+ <=> 4-Phospho-L-aspartate + NADPH + H+ (R02291, EC 1.2.1.11). Catalysed by aspartate-semialdehyde dehydrogenase: PpBr36_09458.
3-Oxopropanoate <=> Acetyl-CoA. 3-Oxopropanoate + CoA + NAD+ <=> Acetyl-CoA + CO2 + NADH + H+ (R00705, EC 1.2.1.18, 1.2.1.27). Catalysed by malonate-semialdehyde dehydrogenase (acetylating) / methylmalonate-semialdehyde dehydrogenase: PpBr36_01125.
3-Oxopropanoate <=> Acetyl-CoA. 3-Oxopropanoate + CoA + NADP+ <=> Acetyl-CoA + CO2 + NADPH + H+ (R00706, EC 1.2.1.18). Catalysed by malonate-semialdehyde dehydrogenase (acetylating) / methylmalonate-semialdehyde dehydrogenase: PpBr36_01125.
D-Fructose 6-phosphate <=> D-Fructose 1,6-bisphosphate. ATP + D-Fructose 6-phosphate <=> ADP + D-Fructose 1,6-bisphosphate (R00756, EC 2.7.1.11). Catalysed by 6-phosphofructokinase 1: PpBr36_09782.
(S)-Malate <=> Pyruvate + CO2. (S)-Malate + NADP+ <=> Pyruvate + CO2 + NADPH + H+ (R00216, EC 1.1.1.40). Catalysed by malate dehydrogenase (oxaloacetate-decarboxylating)(NADP+): PpBr36_01603.
2-Methylcitrate <=> (Z)-But-2-ene-1,2,3-tricarboxylate. 2-Methylcitrate <=> (Z)-But-2-ene-1,2,3-tricarboxylate + H2O (R04424, EC 4.2.1.79). Catalysed by 2-methylcitrate dehydratase: PpBr36_09235.
Acetaldehyde <=> Acetate. Acetaldehyde + NAD+ + H2O <=> Acetate + NADH + H+ (R00710, EC 1.2.1.3). Catalysed by aldehyde dehydrogenase (NAD+): PpBr36_03388, PpBr36_04368, PpBr36_06149, PpBr36_08425.
Glycolate <=> Glyoxylate. Glycolate + NAD+ <=> Glyoxylate + NADH + H+ (R00717, EC 1.1.1.26). Catalysed by glyoxylate reductase: PpBr36_03526.
3-Hydroxypropanoate <=> 3-Oxopropanoate. 3-Hydroxypropanoate + NAD+ <=> 3-Oxopropanoate + NADH + H+ (R01608, EC 1.1.1.59). Catalysed by 3-hydroxyisobutyrate/3-hydroxypropionate dehydrogenase: PpBr36_01202.
Succinate <=> Succinyl-CoA. ITP + Succinate + CoA <=> IDP + Orthophosphate + Succinyl-CoA (R00727, EC 6.2.1.4). Catalysed by succinyl-CoA synthetase alpha subunit: PpBr36_07931; succinyl-CoA synthetase beta subunit: PpBr36_07452.
Fumarate + Acetoacetate <=> 4-Fumarylacetoacetate. Acetoacetate + Fumarate <=> 4-Fumarylacetoacetate + H2O (R01364, EC 3.7.1.2). Catalysed by fumarylacetoacetase: PpBr36_05017.
(S)-Malate <=> Glyoxylate. (S)-Malate + CoA <=> Acetyl-CoA + H2O + Glyoxylate (R00472, EC 2.3.3.9). Catalysed by malate synthase: PpBr36_09215.
Pyruvate <=> Phosphoenolpyruvate. ATP + Pyruvate <=> ADP + Phosphoenolpyruvate (R00200, EC 2.7.1.40). Catalysed by pyruvate kinase: PpBr36_01491.
Pyruvate <=> Acetyl-CoA. Pyruvate + CoA + NAD+ <=> Acetyl-CoA + CO2 + NADH + H+ (R00209, EC 1.2.1.104). Catalysed by pyruvate dehydrogenase E1 component subunit alpha: PpBr36_05958; pyruvate dehydrogenase E1 component subunit beta: PpBr36_10035; pyruvate dehydrogenase E2 component (dihydrolipoyllysine-residue acetyltransferase): PpBr36_04059.
Pyruvate + Succinate semialdehyde <=> 2,4-Dihydroxyhept-2-enedioate. Succinate semialdehyde + Pyruvate <=> 2,4-Dihydroxyhept-2-enedioate (R01647, EC 4.1.2.52). Catalysed by 4-hydroxy-2-oxoheptanedioate aldolase: PpBr36_00777.
Succinate semialdehyde <=> Succinate. Succinate semialdehyde + NAD+ + H2O <=> Succinate + NADH + H+ (R00713, EC 1.2.1.16). Catalysed by succinate-semialdehyde dehydrogenase / glutarate-semialdehyde dehydrogenase: PpBr36_00730.
Succinate semialdehyde <=> Succinate. Succinate semialdehyde + NADP+ + H2O <=> Succinate + NADPH + H+ (R00714, EC 1.2.1.16, 1.2.1.79). Catalysed by succinate-semialdehyde dehydrogenase / glutarate-semialdehyde dehydrogenase: PpBr36_00730.
(S)-3-Hydroxybutanoyl-CoA <=> Acetoacetyl-CoA. (S)-3-Hydroxybutanoyl-CoA + NADP+ <=> Acetoacetyl-CoA + NADPH + H+ (R01976, EC 1.1.1.157). Catalysed by 3-hydroxybutyryl-CoA dehydrogenase: PpBr36_02344.
L-Glutamate <=> L-Glutamine. 2 L-Glutamate + NAD+ <=> L-Glutamine + 2-Oxoglutarate + NADH + H+ (R00093, EC 1.4.1.14). Catalysed by glutamate synthase (NADH): PpBr36_01824.
